myb71 (jotech/gapseq): starch biosynthesis
Organism: an organism or community that the file does not name
9 reactions and 2 genes.

reaction | equation | compartment | EC | gene rule | PMID
alpha-D-Glucose 1-phosphate 1,6-phosphomutase | Glucose-1-phosphate ⇌ D-glucose-6-phosphate | cytosol | 5.4.2.2 | MYb71_1_62 | -
D-glucose-6-phosphate aldose-ketose-isomerase | D-glucose-6-phosphate ⇌ D-fructose-6-phosphate | cytosol | 5.3.1.9 | MYb71_1_305 | -
beta-D-Glucose 6-phosphate ketol-isomerase | beta-D-Glucose 6-phosphate ⇌ D-fructose-6-phosphate | cytosol | 5.3.1.9 | MYb71_1_305 | -
alpha-D-Glucose 6-phosphate ketol-isomerase | D-glucose-6-phosphate ⇌ beta-D-Glucose 6-phosphate | cytosol | 5.3.1.9 | MYb71_1_305 | -
alpha-D-glucose 1,6-phosphomutase | Glucose-1-phosphate ⇌ beta-D-Glucose 6-phosphate | cytosol | 5.4.2.2 | MYb71_1_62 | -
D-Ribose 1,5-phosphomutase | Ribose 1-phosphate ⇌ ribose-5-phosphate | cytosol | 5.4.2.2 | MYb71_1_62 | -
alpha-D-Hexose 1-phosphate 1,6-phosphomutase | alpha-D-Hexose 1-phosphate ⇌ alpha-D-Hexose 6-phosphate | cytosol | 5.4.2.2 | MYb71_1_62 | -
D-Ribose 1,5-phosphomutase | Ribose 1-phosphate ⇌ alpha-D-Ribose 5-phosphate | cytosol | 5.4.2.2 | MYb71_1_62 | -
alpha-D-Glucose 6-phosphate ketol-isomerase | 6-O-phosphonato-alpha-D-glucopyranose ⇌ 6-O-phosphonato-beta-D-fructofuranose | cytosol | 5.3.1.9 | MYb71_1_305 | -

Genes: MYb71_1_305, MYb71_1_62